KBase model GCF_000015725.1: Tryptophan metabolism
Organism: Methylibium petroleiphilum PM1
3 reactions and 2 genes.
The model file names no subsystems; reactions are grouped by the subsystem or pathway that their identifiers have in BiGG, VMH, KEGG or MetaCyc, so a group may be only a fragment of its pathway.

reaction | equation | compartment | EC | gene rule | PMID
rxn00484_c0: L-Tryptophan decarboxy-lyase | L-Tryptophan + H+ => CO2 + Tryptamine | cytosol | 4.1.1.105, 4.1.1.28 | MPE_RS16855 | -
rxn01450_c0: 3-(indol-3-yl)pyruvate carboxy-lyase [(2-indol-3-yl)acetaldehyde-forming] | H+ + Indolepyruvate => CO2 + Indoleacetaldehyde | cytosol | 4.1.1.43, 4.1.1.74 | MPE_RS16855 | -
rxn02222_c0: Indole-3-acetamide amidohydrolase | H2O + Indole-3-acetamide => NH3 + Indoleacetate | cytosol | 3.5.1.4 | MPE_RS18260 | -